AGORA2 Escherichia coli TW07945: Sulfur metabolism
Organism: Escherichia coli TW07945
7 reactions and 9 genes.

- ATP + GTP + H2O + sulfate => 5-adenylyl sulfate(2-) + GDP + phosphate + Diphosphate in the cytosol. Sulfate adenyltransferase (EC 2.7.7.4), encoded by ECTW07945_RS08460 and ECTW07945_RS08455.
- 2-Oxoglutarate + O2 + Taurine => Aminoacetaldehyde + CO2 + H+ + Sulfite + Succinate in the cytosol. Taurine dioxygenase (EC 1.14.11.17), encoded by ECTW07945_RS22495.
- 5 H+ + 3 NADPH + Sulfite => 3 H2O + Hydrogen sulfide + 3 NADP+ in the cytosol. sulfite reductase (NADPH2) (EC 1.8.1.2), encoded by 1005516.3.3497_14.peg or 1005516.3.3498_15.peg.
- hydrogen cyanide + thiosulfate(2-) <=> H+ + Sulfite + thiocyanate in the cytosol. Thiosulfate Sulfurtransferase (EC 2.8.1.1), encoded by ECTW07945_RS05245.
- Reduced FMN + O2 + Taurine => Aminoacetaldehyde + FMN + H2O + H+ + Sulfite in the cytosol. FMN-dependent monooxygenase taurine, encoded by ECTW07945_RS19535.
- H2O + Phosphoadenosine phosphosulfate + Reduced thioredoxin => AMP + 2 H+ + phosphate + Sulfite + Oxidized thioredoxin in the cytosol. AMP,sulfite:thioredoxin-disulfide oxidoreductase(adenosine-5-phosphosulfate-forming) (EC 1.8.4.10), encoded by unknown gene and ECTW07945_RS08405.
- H+ + NADPH + Oxidized thioredoxin <=> NADP+ + Reduced thioredoxin in the cytosol. Thioredoxin reductase (EC 1.8.1.9), encoded by ECTW07945_RS19760.